Path2Models BMID000000142514: Phenylalanine, tyrosine and tryptophan biosynthesis
Organism: Corynebacterium pseudotuberculosis 267
29 reactions and 22 genes.
The model assigns no subsystems; reactions are grouped by the KEGG pathway of their KEGG reaction, so a group may be only a fragment of its pathway. Arrows are two-way because the pipeline did not curate directions.

- H2O + D-glyceraldehyde 3-phosphate + L-tryptophan zwitterion ⇌ L-serine + (1S,2R)-1-C-(indol-3-yl)glycerol 3-phosphate(2-) in the intracellular. L-serine hydro-lyase [adding 1-C-(indol-3-yl)glycerol 3-phosphate; L-tryptophan and glyceraldehyde-3-phosphate-forming] (EC 4.2.1.20), encoded by Cp267_2164 or Cp267_2165.
- indole + D-glyceraldehyde 3-phosphate ⇌ (1S,2R)-1-C-(indol-3-yl)glycerol 3-phosphate(2-) in the intracellular. (1S,2R)-1-C-(indol-3-yl)glycerol 3-phosphate D-glyceraldehyde-3-phosphate-lyase (EC 4.1.2.8, 4.2.1.20), encoded by Cp267_2165.
- H(+) + 1-(2-carboxylatophenylamino)-1-deoxy-D-ribulose 5-phosphate(3-) ⇌ CO(2) + H2O + (1S,2R)-1-C-(indol-3-yl)glycerol 3-phosphate(2-) in the intracellular. 1-(2-Carboxyphenylamino)-1-deoxy-D-ribulose-5-phosphate carboxy-lyase(cyclizing) (EC 4.1.1.48), encoded by Cp267_1406 or Cp267_2163.
- H(+) + prephenate ⇌ CO(2) + H2O + keto-phenylpyruvate in the intracellular. prephenate hydro-lyase (decarboxylating; phenylpyruvate-forming) (EC 1.3.1.12, 4.2.1.51, 4.2.1.91), encoded by Cp267_2054.
- H(+) + L-arogenate(1-) ⇌ CO(2) + H2O + L-phenylalanine in the intracellular. L-arogenate hydro-lyase (decarboxylating; L-phenylalanine-forming) (EC 4.2.1.51, 4.2.1.91), encoded by Cp267_2054.
- prephenate + NAD(+) ⇌ NADH(2-) + CO(2) + 3-(4-hydroxyphenyl)pyruvate in the intracellular. Prephenate:NAD+ oxidoreductase(decarboxylating) (EC 1.3.1.12, 1.3.1.43, 1.3.1.52), encoded by Cp267_0140.
- 2-oxoglutarate + L-tyrosine zwitterion ⇌ 3-(4-hydroxyphenyl)pyruvate + L-glutamate in the intracellular. L-tyrosine:2-oxoglutarate aminotransferase (EC 2.6.1.1, 2.6.1.5, 2.6.1.57, 2.6.1.9), encoded by Cp267_0130 or Cp267_1416 or Cp267_1555.
- CO(2) + 3-(4-hydroxyphenyl)pyruvate + NADPH ⇌ NADP(+) + prephenate in the intracellular. Prephenate:NADP+ oxidoreductase(decarboxylating) (EC 1.3.1.13, 1.3.1.43), encoded by Cp267_0140.
- H(+) + NADPH + 3-Dehydroshikimate ⇌ NADP(+) + shikimate in the intracellular. Shikimate:NADP+ 3-oxidoreductase (EC 1.1.1.25, 1.1.1.282), encoded by Cp267_0835 or Cp267_1196.
- H(+) + 3-phosphoshikimate + ADP ⇌ ATP + shikimate in the intracellular. ATP:shikimate 3-phosphotransferase (EC 2.7.1.71), encoded by Cp267_1193.
- 3-Dehydroshikimate + pyrroloquinoline quinol(3-) ⇌ pyrroloquinoline quinone + shikimate in the intracellular. Shikimate:pyrroloquinoline-quinone 3-oxidoreductase (EC 1.1.5.8, 1.1.99.25), encoded by Cp267_0835 or Cp267_1196.
- H(+) + NADH(2-) + 3-Dehydroshikimate ⇌ shikimate + NAD(+) in the intracellular. shikimate:NAD+ 3-oxidoreductase (EC 1.1.1.-, 1.1.1.25, 1.1.1.282), encoded by Cp267_0835 or Cp267_1196.
- H2O + NAD(+) + L-phenylalanine ⇌ H(+) + NADH(2-) + NH4(+) + keto-phenylpyruvate in the intracellular. L-phenylalanine:NAD+ oxidoreductase (deaminating) (EC 1.4.1.20, 1.4.1.9), encoded by Cp267_0130 or Cp267_1416 or Cp267_1555.
- H(+) + anthranilate + H2O + pyruvate ⇌ NH4(+) + chorismate(2-) in the intracellular. chorismate pyruvate-lyase (amino-accepting; anthranilate-forming) (EC 4.1.3.27), encoded by Cp267_2160 or Cp267_2161.
- chorismate(2-) + phosphate ⇌ 5-O-(1-carboxylatovinyl)-3-phosphonatoshikimate in the intracellular. 5-O-(1-Carboxyvinyl)-3-phosphoshikimate phosphate-lyase (chorismate-forming) (EC 4.2.3.5), encoded by Cp267_1194.
- 3-phosphoshikimate + phosphoenolpyruvate ⇌ 5-O-(1-carboxylatovinyl)-3-phosphonatoshikimate + phosphate in the intracellular. Phosphoenolpyruvate:3-phosphoshikimate 5-O-(1-carboxyvinyl)-transferase (EC 2.5.1.19), encoded by Cp267_0550.
- H(+) + anthranilate + pyruvate + L-glutamate ⇌ chorismate(2-) + L-glutamine zwitterion in the intracellular. Chorismate pyruvate-lyase (amino-accepting) (EC 4.1.3.27), encoded by Cp267_2160 or Cp267_2161.
- chorismate(2-) ⇌ prephenate in the intracellular. Chorismate pyruvatemutase (EC 5.4.99.5), encoded by Cp267_0670.
- H2O + dioxygen + L-phenylalanine ⇌ NH4(+) + keto-phenylpyruvate + hydrogen peroxide in the intracellular. L-Phenylalanine:oxygen oxidoreductase (deaminating) (EC 1.4.3.2), encoded by Cp267_0130 or Cp267_1416 or Cp267_1555.
- H(+) + H2O + dioxygen + L-tyrosine zwitterion ⇌ H(+) + NH4(+) + 3-(4-hydroxyphenyl)pyruvate + hydrogen peroxide in the intracellular. L-Tyrosine:oxygen oxidoreductase (deaminating) (EC 1.4.3.2), encoded by Cp267_0130 or Cp267_1416 or Cp267_1555.
- pyruvate + L-tyrosine zwitterion ⇌ 3-(4-hydroxyphenyl)pyruvate + L-alanine zwitterion in the intracellular. L-tyrosine:pyruvate aminotransferase (EC 2.6.1.58), encoded by Cp267_0130 or Cp267_1416 or Cp267_1555.
- pyruvate + L-phenylalanine ⇌ keto-phenylpyruvate + L-alanine zwitterion in the intracellular. L-phenylalanine:pyruvate aminotransferase (EC 2.6.1.58), encoded by Cp267_0130 or Cp267_1416 or Cp267_1555.
- 2-oxoglutarate + L-phenylalanine ⇌ keto-phenylpyruvate + L-glutamate in the intracellular. L-Phenylalanine:2-oxoglutarate aminotransferase (EC 2.6.1.1, 2.6.1.24, 2.6.1.42, 2.6.1.5, 2.6.1.57, 2.6.1.58, 2.6.1.60, 2.6.1.7, 2.6.1.9), encoded by Cp267_0130 or Cp267_1416 or Cp267_1555.
- H2O + L-tryptophan zwitterion ⇌ indole + L-serine in the intracellular. L-serine hydro-lyase (adding indole; L-tryptophan-forming) (EC 4.2.1.122, 4.2.1.20), encoded by Cp267_2164 or Cp267_2165.
- H2O + D-erythrose 4-phosphate(2-) + phosphoenolpyruvate ⇌ 7-phospho-2-dehydro-3-deoxy-D-arabino-heptonate + phosphate in the intracellular. Phosphoenolpyruvate:D-erythrose-4-phosphate C-(1-carboxyvinyl)transferase (phosphate hydrolysing, 2-carboxy-2-oxoethyl-forming) (EC 2.5.1.54, 4.1.2.15), encoded by Cp267_1470.
- (-)-3-dehydroquinate + phosphate ⇌ 7-phospho-2-dehydro-3-deoxy-D-arabino-heptonate in the intracellular. 2-Dehydro-3-deoxy-D-arabino-heptonate 7-phosphate phosphate-lyase (cyclyzing) (EC 4.2.3.4, 4.6.1.3), encoded by Cp267_1192.
- anthranilate + 5-phosphoribosyl diphosphate ⇌ diphosphate(3-) + N-(5-phosphonato-beta-D-ribosyl)anthranilate in the intracellular. N-(5-Phospho-D-ribosyl)anthranilate:pyrophosphate phosphoribosyl-transferase (EC 2.4.2.18), encoded by Cp267_2162.
- N-(5-phosphonato-beta-D-ribosyl)anthranilate ⇌ 1-(2-carboxylatophenylamino)-1-deoxy-D-ribulose 5-phosphate(3-) in the intracellular. N-(5-Phospho-beta-D-ribosyl)anthranilate ketol-isomerase (EC 5.3.1.24), encoded by Cp267_1411 or Cp267_2163.
- H2O + 3-Dehydroshikimate ⇌ (-)-3-dehydroquinate in the intracellular. 3-Dehydroquinate hydro-lyase (EC 4.2.1.10), encoded by Cp267_1191.